Terpenoid backbone biosynthesis in Gluconacetobacter diazotrophicus PA1 5
Subsystem of KBase model GCF_000021325.1, a genome-scale metabolic model of Gluconacetobacter diazotrophicus PA1 5. It holds 12 reactions and 6 genes.
The model file names no subsystems; reactions are grouped by the subsystem or pathway that their identifiers have in BiGG, VMH, KEGG or MetaCyc, so a group may be only a fragment of its pathway.

- NADPH + H+ + 1-Hydroxy-2-methyl-2-butenyl 4-diphosphate -> H2O + NADP + DMAPP in the cytosol. dimethyallyl diphosphate:NADP+ oxidoreductase (EC 1.17.1.2), encoded by ispH [GDIA_RS16390].
- Isopentenyldiphosphate + DMAPP -> PPi + H+ + Geranyldiphosphate in the cytosol. Dimethylallyl-diphosphate:isopentenyl-diphosphate (EC 2.5.1.1), encoded by GDIA_RS00450.
- Isopentenyldiphosphate + Geranyldiphosphate -> PPi + H+ + Farnesyldiphosphate in the cytosol. Geranyl-diphosphate:isopentenyl-diphosphate geranyltrans-transferase (EC 2.5.1.10), encoded by GDIA_RS00450.
- 8 Isopentenyldiphosphate + Farnesyldiphosphate <-> 8 PPi + 8 H+ + Bactoprenyl diphosphate in the cytosol. Undecaprenyl diphosphate synthase (EC 2.5.1.31), encoded by uppS [GDIA_RS01880].
- 3 Isopentenyldiphosphate + Farnesyldiphosphate -> 3 PPi + 3 H+ + all-trans-Hexaprenyl diphosphate in the cytosol. (2E,6E)-farnesyl-diphosphate:isopentenyl-diphosphate farnesyltranstransferase (adding 3 isopentenyl units) (EC 2.5.1.83), no gene assigned.
- NADP + 2-C-methyl-D-erythritol4-phosphate <-> NADPH + H+ + 1-deoxy-D-xylulose5-phosphate in the cytosol. 1-Deoxy-D-xylulose-5-phosphate isomeroreductase (EC 1.1.1.267), encoded by dxr [GDIA_RS01870].
- NADH + H+ + 1-Hydroxy-2-methyl-2-butenyl 4-diphosphate -> H2O + NAD + DMAPP in the cytosol. 1-hydroxy-2-methyl-2-(E)-butenyl 4-diphosphate reductase (dmpp) (EC 1.17.1.2), encoded by ispH [GDIA_RS16390].
- NADH + H+ + 1-Hydroxy-2-methyl-2-butenyl 4-diphosphate -> H2O + NAD + Isopentenyldiphosphate in the cytosol. isopentenyl-diphosphate:NAD+ oxidoreductase (EC 1.17.1.2), encoded by ispH [GDIA_RS16390].
- CTP + 2-C-methyl-D-erythritol4-phosphate <-> PPi + 4--cytidine5-diphospho-2-C-methyl-D-erythritol in the cytosol. CTP: 2-C-Methyl-D-erythritol 4-phosphate cytidylyltransferase (EC 2.7.7.60), encoded by GDIA_RS02465.
- ATP + 4--cytidine5-diphospho-2-C-methyl-D-erythritol <-> ADP + H+ + 2-phospho-4--cytidine5-diphospho-2-C-methyl-D-erythritol in the cytosol. ATP:4-(Cytidine 5'-diphospho)-2-C-methyl-D-erythritol 2-phosphotransferase (EC 2.7.1.148), encoded by GDIA_RS06385.
- 2-phospho-4--cytidine5-diphospho-2-C-methyl-D-erythritol <-> CMP + 2-C-methyl-D-erythritol2-4-cyclodiphosphate in the cytosol. 2-Phospho-4-(cytidine 5'-diphospho)-2-C-methyl-D-erythritol CMP-lyase (cyclizing) (EC 4.6.1.12), encoded by GDIA_RS02465.
- NADPH + H+ + 1-Hydroxy-2-methyl-2-butenyl 4-diphosphate -> H2O + NADP + Isopentenyldiphosphate in the cytosol. isopentenyl-diphosphate:NAD(P)+ oxidoreductase (EC 1.17.1.2), encoded by ispH [GDIA_RS16390].